Organism: Bos taurus
Category: Metabolite Pathway / Metabolic
Propagated by homology from SMP0025818

Reactions among these elements:
1. Dihydroxyacetone phosphate + NADH => Glycerol 3-phosphate + NAD; catalysed by Glycerol-3-phosphate dehydrogenase [NAD(+)], cytoplasmic (GPD1)
2. Stearidonoyl-CoA + Glycerol 3-phosphate => Coenzyme A + LysoPA(18:4(6Z,9Z,12Z,15Z)/0:0); catalysed by Glycerol-3-phosphate acyltransferase (GNPAT)
3. LysoPA(18:4(6Z,9Z,12Z,15Z)/0:0) + Oleoyl-CoA => Coenzyme A + PA(18:4(6Z,9Z,12Z,15Z)/18:1(9Z)); catalysed by 1-Acyl-sn-glycerol-3-phosphate acyltransferase
4. PA(18:4(6Z,9Z,12Z,15Z)/18:1(9Z)) + Water => DG(18:4(6Z,9Z,12Z,15Z)/18:1(9Z)/0:0) + Phosphate; catalysed by Phosphatidate phosphatase
5. DG(18:4(6Z,9Z,12Z,15Z)/18:1(9Z)/0:0) + Stearidonoyl-CoA => TG(18:4(6Z,9Z,12Z,15Z)/18:1(9Z)/18:4(6Z,9Z,12Z,15Z)) + Coenzyme A; catalysed by Diacylglycerol O-acyltransferase

Proteins:
Glycerol-3-phosphate dehydrogenase [NAD(+)], cytoplasmic (GPD1, Q5EA88)

Metabolites:
Coenzyme A; DG(18:4(6Z,9Z,12Z,15Z)/18:1(9Z)/0:0); Dihydroxyacetone phosphate; Glycerol 3-phosphate; Hydrogen Ion; LysoPA(18:4(6Z,9Z,12Z,15Z)/0:0); NAD; NADH; Oleoyl-CoA; PA(18:4(6Z,9Z,12Z,15Z)/18:1(9Z)); Phosphate; Stearidonoyl-CoA; TG(18:4(6Z,9Z,12Z,15Z)/18:1(9Z)/18:4(6Z,9Z,12Z,15Z)); Water

Summary:
A triglyceride (TG, triacylglycerol, TAG, or triacylglyceride) is an ester derived from glycerol and three fatty acids. Triglycerides are the main constituents of body fat in humans and other animals, as well as vegetable fat. They are also present in the blood to enable the bidirectional transference of adipose fat and blood glucose from the liver, and are a major component of human skin oils. (Wikipedia) De novo biosynthesis of triglycerides is also known as the phosphatidic acid pathway, and it is mainly associated with the liver and adipose tissue. All membrane-localized enzymes are coloured dark green in the image. First, dihydroxyacetone phosphate (or glycerone phosphate) from glycolysis is used by the cytosolic enzyme glycerol-3-phosphate dehydrogenase [NAD(+)] to synthesize sn-glycerol 3-phosphate. Second, the mitochondrial outer membrane enzyme glycerol-3-phosphate acyltransferase esterifies an acyl-group to the sn-1 position of sn-glycerol 3-phosphate to form 1-acyl-sn-glycerol 3-phosphate (lysophosphatidic acid or LPA). The next three steps are localized to the endoplasmic reticulum membrane. The enzyme 1-acyl-sn-glycerol-3-phosphate acyltransferase converts LPA into phosphatidic acid (1,2-diacyl-sn-glycerol 3-phosphate) by esterifying an acyl-group to the sn-2 position of the glycerol backbone. Next, magnesium-dependent phosphatidate phosphatase catalyzes the conversion of phosphatidic acid into diacylglycerol. Last, the enzyme diacylglycerol O-acyltransferase synthesizes triacylglycerol from diacylglycerol and a fatty acyl-CoA.

References:
PMID 16305752, PMID 16276094, PMID 11860120, PMID 19393038, PMID 11827942, PMID 12077321

Pathway: De Novo Triacylglycerol Biosynthesis TG(18:4(6Z,9Z,12Z,15Z)/18:1(9Z)/18:4(6Z,9Z,12Z,15Z)) (SMP0157991, PW159660)